Draft network from reut: Purine metabolism
Organism: Ralstonia pseudosolanacearum GMI1000
70 reactions and 44 genes.

1. pyruvate kinase (PYK2), EC 2.7.1.40
   pyr + GTP C10H12N5O14P3 <-> pep + GDP C10H12N5O11P2  (cytosol)
   Genes: (RSp1448) or (RSc0572) or (no_ortholog)

2. pyruvate kinase (PYK3), EC 2.7.1.40
   DGTP C10H12N5O13P3 + pyr <-> pep + DGDP C10H12N5O10P2  (cytosol)
   Genes: (RSp1448) or (RSc0572) or (no_ortholog)

3. nucleoside-diphosphate kinase (ATP:dGDP) (NUDPK5), EC 2.7.4.6
   ATP C10H12N5O13P3 + DGDP C10H12N5O10P2 <-> DGTP C10H12N5O13P3 + ADP C10H12N5O10P2  (cytosol)
   Genes: RSc1211

4. Nucleoside triphosphate tripolyhydrolase (NUTPTP1), EC 3.1.5.1
   H2O + DGTP C10H12N5O13P3 -> dg + pppi  (cytosol)
   Genes: RSc2968

5. purine-nucleoside phosphorylase (Deoxyguanosine) (PUNPP4), EC 2.4.2.4
   dg + Phosphate <-> dr1p + gn  (cytosol)
   Genes: RSc0204

6. purine-nucleoside phosphorylase (Deoxyinosine) (PUNPP6), EC 2.4.2.4
   Phosphate + din <-> dr1p + hyxn  (cytosol)
   Genes: RSc0204

7. purine-nucleoside phosphorylase (Deoxyadenosine) (PUNPP2), EC 2.4.2.4
   da + Phosphate <-> dr1p + ad  (cytosol)
   Genes: RSc0204

8. purine-nucleoside phosphorylase (Adenosine) (PUNPP1), EC 2.4.2.4
   adn + Phosphate <-> ad + r1p  (cytosol)
   Genes: RSc0204

9. adenine phosphoribosyltransferase (ADPRT1), EC 2.4.2.7
   ad + prpp -> AMP C10H12N5O7P + Diphosphate + H+  (cytosol)
   Genes: RSc0417

10. adenine phosphoribosyltransferase (ADPRT4), EC 2.4.2.8
   Diphosphate + H+ + AMP C10H12N5O7P <-> ad + prpp  (cytosol)
   Genes: RSc2812

11. xanthine phosphoribosyltransferase (XANPRT), EC 2.4.2.8
   xan + prpp -> Diphosphate + H+ + xmp  (cytosol)
   Genes: RSc2812

12. GMP synthase (GMPS), EC 6.3.5.2
   xmp + gln + ATP C10H12N5O13P3 + H2O -> AMP C10H12N5O7P + GMP C10H12N5O8P + Diphosphate + 3 H+ + glu  (cytosol)
   Genes: RSc1431

13. 5'-nucleotidase (GMP) (NUTD9), EC 3.1.3.5
   GMP C10H12N5O8P + H2O -> Phosphate + gsn  (cytosol)
   Genes: RSc1204

14. purine-nucleoside phosphorylase (Guanosine) (PUNPP3), EC 2.4.2.4
   gsn + Phosphate <-> gn + r1p  (cytosol)
   Genes: RSc0204

15. guanine deaminase (GNDA), EC 3.5.4.3
   H+ + H2O + gn -> Ammonium + xan  (cytosol)
   Genes: RSc2099

16. purine-nucleoside phosphorylase (Xanthosine) (PUNPP7), EC 2.4.2.4
   xtsine + Phosphate <-> r1p + xan  (cytosol)
   Genes: RSc0204

17. purine-nucleoside phosphorylase (Inosine) (PUNPP5), EC 2.4.2.4
   Phosphate + ins <-> hyxn + r1p  (cytosol)
   Genes: RSc0204

18. hypoxanthine dehydrogenase (HYXND), EC 1.17.1.4
   hyxn + NAD+ + H2O -> NADH + H+ + xan  (cytosol)
   Genes: (RSc2095) or (no_ortholog) or (no_ortholog) or (no_ortholog) or (RSc2096)

19. xanthine dehydrogenase (XANDH), EC 1.17.1.4
   xan + H2O + NAD+ -> H+ + NADH + Urate C5H4N4O3  (cytosol)
   Genes: (RSc2095) or (no_ortholog) or (no_ortholog) or (no_ortholog) or (RSc2096)

20. hypoxanthine phosphoribosyltransferase (Hypoxanthine) (HYXNPRT), EC 2.4.2.8
   hyxn + prpp -> Diphosphate + IMP C10H11N4O8P + H+  (cytosol)
   Genes: RSc2812

21. IMP cyclohydrolase (IMPCH), EC 3.5.4.10
   H2O + IMP C10H11N4O8P <-> 5-Formamido-1-(5-phospho-D-ribosyl)imidazole-4-carboxamide  (cytosol)
   Genes: RSc0504

22. phosphoribosylamino imidazolecarboxamide formyltransferase (PRAZCFT), EC 2.1.2.3
   fthf + 5-Amino-1-(5-Phospho-D-ribosyl)imidazole-4-carboxamide <-> 5-Formamido-1-(5-phospho-D-ribosyl)imidazole-4-carboxamide + thf  (cytosol)
   Genes: RSc0504

23. phosphoribosylglycin amide formyltransferase (PRGNFT), EC 2.1.2.2
   gar + fthf <-> fgam + H+ + thf  (cytosol)
   Genes: RSc2454

24. phosphoribosylformy lglycinamidine synthase (PRFGAS), EC 6.3.5.3
   H2O + ATP C10H12N5O13P3 + gln + fgam -> H+ + ADP C10H12N5O10P2 + 2-(Formamido)-N1-(5-phospho-D-ribosyl)acetamidine + glu + Phosphate  (cytosol)
   Genes: RSc1722

25. phosphoribosylamino imidazole synthase (PRAIZS), EC 6.3.3.1
   2-(Formamido)-N1-(5-phospho-D-ribosyl)acetamidine + ATP C10H12N5O13P3 -> Phosphate + air + ADP C10H12N5O10P2 + H+  (cytosol)
   Genes: RSc2623

26. phosphoribosylamino imidazole carboxylase (PRAIZC1), EC 4.1.1.21
   CO2 + air <-> H+ + caiz  (cytosol)
   Genes: (RSc0575) or (RSc0576)

27. IMP dehydrogenase (IMPDH), EC 1.1.1.205
   H2O + IMP C10H11N4O8P + NAD+ -> NADH + xmp + H+  (cytosol)
   Genes: RSc1429

28. 5'-nucleotidase (XMP) (NUTD10), EC 3.1.3.5
   xmp + H2O -> Phosphate + xtsine  (cytosol)
   Genes: RSc1204

29. 5'-nucleotidase (IMP) (NUTD11), EC 3.1.3.5
   IMP C10H11N4O8P + H2O -> Phosphate + ins  (cytosol)
   Genes: RSc1204

30. adenylosuccinate synthase (ADSUCS), EC 6.3.4.4
   IMP C10H11N4O8P + asp + GTP C10H12N5O14P3 -> asuc + 2 H+ + GDP C10H12N5O11P2 + Phosphate  (cytosol)
   Genes: (RSc1226) or (no_ortholog)

31. adenylsuccinate lyase (ADSUCL1), EC 4.3.2.2
   asuc <-> fum + AMP C10H12N5O7P  (cytosol)
   Genes: RSc2720

32. adenylsuccinate lyase (ADSUCL2), EC 4.3.2.2
   saicar <-> 5-Amino-1-(5-Phospho-D-ribosyl)imidazole-4-carboxamide + H+ + fum  (cytosol)
   Genes: RSc2720

33. adenine phosphoribosyltransferase (ADPRT2), EC 2.4.2.7
   5-Amino-1-(5-Phospho-D-ribosyl)imidazole-4-carboxamide + Diphosphate + H+ <-> 5a4ic + prpp  (cytosol)
   Genes: RSc0417

34. adenine phosphoribosyltransferase (ADPRT3), EC 2.4.2.7
   Diphosphate + GMP C10H12N5O8P + H+ <-> gn + prpp  (cytosol)
   Genes: RSc0417

35. guanine phosphoribosyltransferase (GNPRT), EC 2.4.2.8
   gn + prpp -> H+ + GMP C10H12N5O8P + Diphosphate  (cytosol)
   Genes: RSc2812

36. guanylate kinase (GMP:ATP) (GKN), EC 2.7.4.8
   GMP C10H12N5O8P + ATP C10H12N5O13P3 + H+ <-> ADP C10H12N5O10P2 + GDP C10H12N5O11P2  (cytosol)
   Genes: RSc2155

37. glutamine phosphoribosyldiphosphate amidotransferase (GLUPRPAT), EC 2.4.2.14
   prpp + gln + H2O -> glu + Diphosphate + pram + H+  (cytosol)
   Genes: RSc1976

38. phosphoribosylglycin amide synthase (PRGCS), EC 6.3.4.13
   gly + ATP C10H12N5O13P3 + pram <-> gar + Phosphate + H+ + ADP C10H12N5O10P2  (cytosol)
   Genes: RSc2191

39. deoxyguanylate kinase (dGMP:ATP) (DGNK), EC 2.7.4.8
   DGMP C10H12N5O7P + ATP C10H12N5O13P3 + H+ <-> DGDP C10H12N5O10P2 + ADP C10H12N5O10P2  (cytosol)
   Genes: RSc2155

40. pyruvate kinase (PYK1), EC 2.7.1.40
   DATP C10H12N5O12P3 + pyr <-> pep + DADP C10H12N5O9P2  (cytosol)
   Genes: (RSp1448) or (RSc0572) or (no_ortholog)

41. adenylate kinase (ADNK2), EC 2.7.4.3
   DAMP C10H12N5O6P + ATP C10H12N5O13P3 + H+ <-> DADP C10H12N5O9P2 + ADP C10H12N5O10P2  (cytosol)
   Genes: RSc2533

42. nucleoside-diphosphate kinase (ATP:dADP) (NUDPK8), EC 2.7.4.6
   ATP C10H12N5O13P3 + DADP C10H12N5O9P2 <-> ADP C10H12N5O10P2 + DATP C10H12N5O12P3  (cytosol)
   Genes: RSc1211

43. deoxyadenylate kinase (DADNK), EC 2.7.4.3
   DAMP C10H12N5O6P + ATP C10H12N5O13P3 + H+ <-> ADP C10H12N5O10P2 + DADP C10H12N5O9P2  (cytosol)
   Genes: RSc2533

44. adenylate kinase (ADNK1), EC 2.7.4.3
   H+ + AMP C10H12N5O7P + ATP C10H12N5O13P3 <-> 2 ADP C10H12N5O10P2  (cytosol)
   Genes: RSc2533

45. Nucleoside triphosphate tripolyhydrolase (NUTPTP2), EC 3.1.5.1
   H2O + GTP C10H12N5O14P3 -> pppi + gsn  (cytosol)
   Genes: RSc2968

46. ADPribose diphosphatase (ADPRDP), EC 3.6.1.13
   ADPribose C15H21N5O14P2 + H2O -> AMP C10H12N5O7P + 2 H+ + r5p  (cytosol)
   Genes: RSc1618

47. nucleoside-diphosphate kinase (ATP:GDP) (NUDPK1), EC 2.7.4.6
   GDP C10H12N5O11P2 + ATP C10H12N5O13P3 <-> GTP C10H12N5O14P3 + ADP C10H12N5O10P2  (cytosol)
   Genes: RSc1211

48. nucleoside-diphosphate kinase (ATP:GDP) (NUDPK9), EC 2.7.4.6
   didp + ATP C10H12N5O13P3 <-> ADP C10H12N5O10P2 + DITP(4-)  (cytosol)
   Genes: RSc1211

49. ribonucleoside-diphosphate reductase (ADP) (RNDPR1), EC 1.17.4.1
   ADP C10H12N5O10P2 + rthio -> DADP C10H12N5O9P2 + othio + H2O  (cytosol)
   Genes: (RSc2804 and RSc2805) or (RSc0195)

50. ribonucleoside-diphosphate reductase (GDP) (RNDPR2), EC 1.17.4.1
   GDP C10H12N5O11P2 + rthio -> othio + H2O + DGDP C10H12N5O10P2  (cytosol)
   Genes: (RSc2804 and RSc2805) or (RSc0195)

51. ribonucleoside-diphosphate reductase (CDP) (RNDPR3), EC 1.17.4.1
   rthio + CDP C9H12N3O11P2 -> othio + H2O + DCDP C9H12N3O10P2  (cytosol)
   Genes: (RSc2804 and RSc2805) or (RSc0195)

52. ribonucleoside-diphosphate reductase (UDP) (RNDPR4), EC 1.17.4.1
   rthio + UDP C9H11N2O12P2 -> othio + H2O + DUDP C9H11N2O11P2  (cytosol)
   Genes: (RSc2804 and RSc2805) or (RSc0195)

53. allantoicase (ALLTC), EC 3.5.3.4
   H2O + Allantoate <-> Urea CH4N2O + (-)-Ureidoglycolate  (cytosol)
   Genes: RSc3274

54. urease (UREA), EC 3.5.1.5
   2 H+ + H2O + Urea CH4N2O -> 2 Ammonium + CO2  (cytosol)
   Genes: (RSc2035) or (RSc2033) or (RSc2032)

55. 5'-nucleotidase (dGMP) (NUTD8), EC 3.1.3.5
   DGMP C10H12N5O7P + H2O -> Phosphate + dg  (cytosol)
   Genes: RSc1204

56. 5'-nucleotidase (AMP) (NUTD7), EC 3.1.3.5
   H2O + AMP C10H12N5O7P -> Phosphate + adn  (cytosol)
   Genes: RSc1204

57. adenosine kinase (ADNK), EC 2.7.1.20
   ATP C10H12N5O13P3 + adn -> ADP C10H12N5O10P2 + H+ + AMP C10H12N5O7P  (cytosol)

58. Adenosine deaminase (ADNA), EC 3.5.4.4
   adn + H+ + H2O -> Ammonium + ins  (cytosol)
   Genes: (RSc2098) or (no_ortholog)

59. 5'-nucleotidase (dAMP) (NUTD6), EC 3.1.3.5
   DAMP C10H12N5O6P + H2O -> da + Phosphate  (cytosol)
   Genes: RSc1204

60. Deoxyadenosine deaminase (DANDA), EC 3.5.4.4
   H2O + H+ + da -> din + Ammonium  (cytosol)
   Genes: (RSc2098) or (no_ortholog)

61. adenylate cyclase (ADNCYC), EC 4.6.1.1
   ATP C10H12N5O13P3 -> H+ + CAMP C10H11N5O6P + Diphosphate  (cytosol)
   Genes: (RSc1389) or (no_ortholog) or (no_ortholog) or (no_ortholog) or (no_ortholog)

62. adenylate cyclase (ADNCYC1), EC 4.6.1.1
   GTP C10H12N5O14P3 -> cgmp + Diphosphate + H+  (cytosol)
   Genes: (RSc1389) or (no_ortholog) or (no_ortholog) or (no_ortholog) or (no_ortholog)

63. nucleoside-triphosphatase (GTP) (NUTP2), EC 3.6.1.15
   GTP C10H12N5O14P3 + H2O -> GDP C10H12N5O11P2 + H+ + Phosphate  (cytosol)
   Genes: RSc2160

64. nucleoside-triphosphatase (ATP) (NUTP1), EC 3.6.1.15
   H2O + ATP C10H12N5O13P3 -> H+ + Phosphate + ADP C10H12N5O10P2  (cytosol)
   Genes: RSc2160

65. nucleoside-diphosphate kinase (ATP:GDP) (NUDPK10), EC 2.7.4.6
   IDP C10H11N4O11P2 + ATP C10H12N5O13P3 <-> ITP C10H11N4O14P3 + ADP C10H12N5O10P2  (cytosol)
   Genes: RSc1211

66. GTP diphosphokinase (GTPDPK), EC 2.7.6.5
   ATP C10H12N5O13P3 + GTP C10H12N5O14P3 -> 2 H+ + PppGpp + AMP C10H12N5O7P  (cytosol)
   Genes: (RSc1576) or (RSc2153)

67. triphosphate,3'-diphosphate diphosphatase (G5TDPDP), EC 3.6.1.11
   H2O + PppGpp -> Guanosine 3',5'-bis(diphosphate) + Phosphate + H+  (cytosol)
   Genes: RSc1537

68. phosphoribosylamino imidazolesuccinocarboxamide synthase (PRASUCS), EC 6.3.2.6
   ATP C10H12N5O13P3 + asp + cair -> Phosphate + H+ + ADP C10H12N5O10P2 + saicar  (cytosol)
   Genes: RSc0574

69. AMP nucleosidase (AMPNS), EC 3.2.2.4
   H2O + AMP C10H12N5O7P -> ad + r5p  (cytosol)
   Genes: RSp0214

70. sulfate adenylyltransferase (SADT1), EC 2.7.7.4
   ATP C10H12N5O13P3 + so4 -> Diphosphate + aps  (cytosol)
   Genes: RSc2422 and RSc2421 and no_ortholog and no_ortholog